Lipopolysaccharide biosynthesis in Pseudarthrobacter sulfonivorans
Subsystem of KBase model GCF_001484605.1, a genome-scale metabolic model of Pseudarthrobacter sulfonivorans. It holds 16 reactions.
The model file names no subsystems; reactions are grouped by the subsystem or pathway that their identifiers have in BiGG, VMH, KEGG or MetaCyc, so a group may be only a fragment of its pathway.

reaction | equation | compartment | EC | gene rule | PMID
(R)-3-Hydroxytetradecanoly-[acyl-carrier-protein]:UDP-N-acetyl-glucosamine 3-O-(3-hydroxytetradecanoyl)transferase | UDP-N-acetylglucosamine + H+ + HMA → UDP-3-O-(beta-hydroxymyristoyl)-N-acetylglucosamine + ACP | cytosol | 2.3.1.129 | - | -
UDP-3-O-[(3R)-3-hydroxymyristoyl]-N-acetylglucosamine amidohydrolase | H2O + UDP-3-O-(beta-hydroxymyristoyl)-N-acetylglucosamine → Acetate + UDP-3-O-(beta-hydroxymyristoyl)-D-glucosamine | cytosol | 3.5.1.108 | - | -
(3R)-3-hydroxymyristoyl-[acyl-carrier protein]:UDP-3-O-[(3R)-3-hydroxymyristoyl]-alpha-D-glucosamine N-acetyltransferase | UDP-3-O-(beta-hydroxymyristoyl)-D-glucosamine + HMA → UDP-2,3-bis(3-hydroxytetradecanoyl)glucosamine + ACP | cytosol | 2.3.1.191 | - | -
UDP-2,3-bis[(3R)-3-hydroxymyristoyl]-alpha-D-glucosamine 2,3-bis[(3R)-3-hydroxymyristoyl]-beta-D-glucosaminyl 1-phosphate phosphohydrolase | H2O + UDP-2,3-bis(3-hydroxytetradecanoyl)glucosamine → 2 H+ + UMP + Lipid X | cytosol | 3.6.1.54 | - | -
UDP-2,3-bis(3-hydroxytetradecanoyl)glucosamine:2,3-bis-(3-hydroxytetradecanoyl)-alpha-D-glucosaminyl-1-phosphate 2,3-bis(3-hydroxytetradecanoyl)-glucosaminyltransferase | UDP-2,3-bis(3-hydroxytetradecanoyl)glucosamine + Lipid X → UDP + Lipid A disaccharide | cytosol | 2.4.1.182 | - | -
ATP:2,3,2',3'-tetrakis(3-hydroxytetradecanoyl)-D-glucosaminyl-beta-D-1,6-glucosaminyl-alpha-phosphate 4-O'-phosphotransferase | ATP + Lipid A disaccharide → ADP + H+ + Lipid IV(A) | cytosol | 2.7.1.130 | - | -
CMP-3-deoxy-D-manno-oct-2-ulosonate:lipid IVA 3-deoxy-D-manno-oct-2-ulosonate transferase | CMP-KDO + Lipid IV(A) → CMP + H+ + KDO-lipid IV(A) | cytosol | 2.4.99.12 | - | -
CMP-3-deoxy-D-manno-oct-2-ulosonate:(KDO)-lipid IVA 3-deoxy-D-manno-oct-2-ulosonate transferase | CMP-KDO + KDO-lipid IV(A) → CMP + H+ + kdo2-lipid iva | cytosol | 2.4.99.13 | - | -
Endotoxin Synthesis (lauroyl transferase) | kdo2-lipid iva + Dodecanoyl-ACP → Lauroyl-KDO2-lipid IV(A) + ACP | cytosol | 2.3.1.-, 2.3.1.241 | - | -
Endotoxin Synthesis (myristoyl transferase) | Lauroyl-KDO2-lipid IV(A) + Myristoyl-ACP → kdo2-lipid a + ACP | cytosol | 2.3.1.- | - | -
CTP:3-deoxy-D-manno-octulosonate cytidylyltransferase | CTP + KDO → PPi + H+ + CMP-KDO | cytosol | 2.7.7.38 | - | -
D-glycero-beta-D-manno-heptose-7-phosphate aldose-ketose-isomerase | Sedoheptulose7-phosphate → D-Glycero-D-manno-heptose7-phosphate | cytosol | 5.3.1.28 | - | -
ATP:D-glycero-beta-D-manno-heptose 7-phosphate 1-phosphotransferase | ATP + D-Glycero-D-manno-heptose7-phosphate → ADP + H+ + D-Glycero-D-manno-heptose1-7-bisphosphate | cytosol | 2.7.1.167 | - | -
D-glycero-beta-D-manno-heptose 1,7-bisphosphate 7-phosphohydrolase | H2O + D-Glycero-D-manno-heptose1-7-bisphosphate → Phosphate + D-Glycero-D-manno-heptose1-phosphate | cytosol | 3.1.3.82 | - | -
ATP:D-glycero-beta-D-manno-heptose 1-phosphate adenylyltransferase | ATP + D-Glycero-D-manno-heptose1-phosphate → PPi + ADP-D-glycero-D-manno-heptose | cytosol | 2.7.7.70 | - | -
ADP-D-glycero-D-manno-heptose 6-epimerase | ADP-D-glycero-D-manno-heptose → ADP-L-glycero-D-manno-heptose | cytosol | 5.1.3.20 | - | -